AGORA2 Streptococcus mutans 11SSST2: Urea cycle
Organism: Streptococcus mutans 11SSST2
7 reactions and 8 genes.

- Acetyl-CoA + L-glutamate -> N-acetyl-L-glutamate(2-) + CoA + H+ in the cytosol. N-acetylglutamate synthase (EC 2.3.1.1), encoded by SMU33_RS03710.
- 2-acetamido-5-oxopentanoate + NADP+ + phosphate <-> N-acetyl-L-gamma-glutamyl phosphate(3-) + H+ + NADPH in the cytosol. N-acetyl-g-glutamyl-phosphate reductase (EC 1.2.1.38), encoded by WP_002275155.1 or SMU33_RS03705.
- L-Glutamate 5-semialdehyde -> 1-Pyrroline-5-carboxylate + H2O + H+ in the cytosol. L-Glutamate 5-Semialdehyde Dehydratase (Spontaneous), no gene assigned.
- L-arginine + Glycine <-> guanidinoacetic acid + Ornithine in the cytosol. Glycine Amidinotransferase, Cytosolic (EC 2.1.4.1), encoded by SMU33_RS08700.
- Carbamoyl phosphate + Ornithine <-> L-citrulline + H+ + phosphate in the cytosol. ornithine carbamoyltransferase (EC 2.1.3.3), encoded by SMU33_RS01235 or WP_002266430.1.
- H+ + Ornithine -> CO2 + Putrescine in the cytosol. Ornithine Decarboxylase (EC 4.1.1.17), encoded by SMU33_RS07310 or WP_002274801.1.
- S-Adenosylmethioninamine + Putrescine -> 5-Methylthioadenosine + H+ + Spermidine in the cytosol. Spermidine Synthase (EC 2.5.1.16), no gene assigned.

Genes: SMU33_RS03710, WP_002275155.1, SMU33_RS03705, SMU33_RS08700, SMU33_RS01235, WP_002266430.1, SMU33_RS07310, WP_002274801.1